SRR9206022.asm1 (Gibbons-Lab/2021_microbiome_course_data): Tyrosine, Tryptophan, and Phenylalanine Metabolism
Organism: an organism or community that the file does not name
21 reactions and 29 genes.
The model file names no subsystems; reactions are grouped by the subsystem or pathway that their identifiers have in BiGG, VMH, KEGG or MetaCyc, so a group may be only a fragment of its pathway.

1. 3-deoxy-D-arabino-heptulosonate 7-phosphate synthetase, EC 2.5.1.54
   D-Erythrose 4-phosphate + H2O + Phosphoenolpyruvate → 2-Dehydro-3-deoxy-D-arabino-heptonate 7-phosphate + Phosphate  (cytosol)
   Genes: k141_814_4
   Rhea 14717, 14718; KEGG R01826; MetaNetX MNXR97218

2. 3-dehydroquinate synthase, EC 4.2.3.4
   2-Dehydro-3-deoxy-D-arabino-heptonate 7-phosphate → 3-Dehydroquinate + Phosphate  (cytosol)
   Genes: k141_398_162 or k141_874_18
   Rhea 21968, 21969; KEGG R03083; MetaNetX MNXR97447

3. 3-dehydroquinate dehydratase, irreversible, EC 4.2.1.10
   3-Dehydroquinate → 3-Dehydroshikimate + H2O  (cytosol)
   Genes: k141_275_35 or k141_398_162 or k141_77_4
   Rhea 21096, 21097; KEGG R03084; MetaNetX MNXR97449

4. Shikimate dehydrogenase, EC 1.1.1.25, 1.1.1.282
   3-Dehydroshikimate + H+ + NADPH ⇌ NADP+ + Shikimate  (cytosol)
   Genes: k141_398_162 or k141_917_5
   Rhea 17737, 17738; KEGG R02413; MetaNetX MNXR104378

5. Shikimate kinase, EC 2.7.1.71
   ATP + Shikimate → ADP + H+ + Shikimate 5-phosphate  (cytosol)
   Genes: k141_398_162 or k141_865_122 or k141_874_18
   Rhea 13121, 13122; KEGG R02412; MetaNetX MNXR104379

6. 3-phosphoshikimate 1-carboxyvinyltransferase, EC 2.5.1.19
   Phosphoenolpyruvate + Shikimate 5-phosphate ⇌ 5-O-(1-Carboxyvinyl)-3-phosphoshikimate + Phosphate  (cytosol)
   Genes: k141_398_162
   Rhea 21256, 21257; KEGG R03460; MetaNetX MNXR103226

7. Chorismate synthase, EC 4.2.3.5
   5-O-(1-Carboxyvinyl)-3-phosphoshikimate → Chorismate + Phosphate  (cytosol)
   Genes: k141_946_23
   Rhea 21020, 21021; KEGG R01714; MetaNetX MNXR96709

8. Anthranilate synthase, EC 4.1.3.27
   Chorismate + L-Glutamine → Anthranilate + L-Glutamate + H+ + Pyruvate  (cytosol)
   Genes: k141_330_47 or k141_330_48 or (k141_330_46 and k141_330_48) or (k141_330_47 and k141_330_48)
   Rhea 21732, 21733; KEGG R00986; MetaNetX MNXR95843

9. Anthranilate phosphoribosyltransferase, EC 2.4.2.18
   Anthranilate + 5-Phospho-alpha-D-ribose 1-diphosphate → Diphosphate + N-(5-Phospho-D-ribosyl)anthranilate  (cytosol)
   Genes: k141_330_46 or k141_330_47 or k141_330_48
   Rhea 11768, 11769; KEGG R01073; MetaNetX MNXR95842

10. Phosphoribosylanthranilate isomerase (irreversible), EC 5.3.1.24
   N-(5-Phospho-D-ribosyl)anthranilate → 1-(2-Carboxyphenylamino)-1-deoxy-D-ribulose 5-phosphate  (cytosol)
   Genes: k141_330_44 or k141_330_45 or k141_401_9
   Rhea 21540, 21541; KEGG R03509; MetaNetX MNXR103156

11. Indole-3-glycerol-phosphate synthase, EC 4.1.1.48
   1-(2-Carboxyphenylamino)-1-deoxy-D-ribulose 5-phosphate + H+ → C'-(3-Indolyl)-glycerol 3-phosphate + CO2 + H2O  (cytosol)
   Genes: k141_330_44 or k141_330_45 or k141_330_47
   Rhea 23476, 23477; KEGG R03508; MetaNetX MNXR100814

12. Tryptophan synthase (indoleglycerol phosphate), EC 4.2.1.20
   C'-(3-Indolyl)-glycerol 3-phosphate + L-Serine → Glyceraldehyde 3-phosphate + H2O + L-Tryptophan  (cytosol)
   Genes: k141_330_43 or k141_330_49 or (k141_330_43 and k141_330_49) or (k141_330_43 and k141_45_64) or (k141_330_43 and k141_330_49 and k141_45_64)
   Rhea 10532, 10533; KEGG R02722; MetaNetX MNXR104343

13. Tryptophanase (L-tryptophan), EC 4.1.99.1
   H2O + L-Tryptophan ⇌ Indole + Ammonium + Pyruvate  (cytosol)
   Genes: k141_930_75
   Rhea 19553, 19554; KEGG R00673; MetaNetX MNXR104941

14. Tryptophan synthase (indole), EC 4.2.1.122, 4.2.1.20
   Indole + L-Serine → H2O + L-Tryptophan  (cytosol)
   Genes: k141_330_49 or k141_45_64 or (k141_330_43 and k141_330_49)
   Rhea 26434, 26435; KEGG R00674; MetaNetX MNXR104946

15. Tryptophan synthase (indoleglycerol phosphate), EC 4.1.2.8, 4.2.1.20
   C'-(3-Indolyl)-glycerol 3-phosphate → Glyceraldehyde 3-phosphate + Indole  (cytosol)
   Genes: k141_330_43 or k141_330_49 or (k141_330_43 and k141_330_49)
   Rhea 14081, 14082; KEGG R02340; MetaNetX MNXR99889

16. Phenylalanine transaminase, EC 2.6.1.1, 2.6.1.5, 2.6.1.57, 2.6.1.9
   2-Oxoglutarate + L-Phenylalanine ⇌ L-Glutamate + Phenylpyruvate  (cytosol)
   Genes: k141_1042_39 or k141_282_59 or k141_378_38 or k141_398_11 or k141_398_38 or k141_814_3 or k141_815_87 or k141_930_62 or (k141_330_64 and k141_378_38)
   Rhea 25152, 25153; KEGG R00694; MetaNetX MNXR126234

17. Tyrosine transaminase, EC 2.6.1.1, 2.6.1.5, 2.6.1.57, 2.6.1.9
   2-Oxoglutarate + L-Tyrosine ⇌ 3-(4-Hydroxyphenyl)pyruvate + L-Glutamate  (cytosol)
   Genes: k141_1042_39 or k141_282_59 or k141_378_38 or k141_398_11 or k141_814_3 or k141_815_87 or k141_930_62 or (k141_330_64 and k141_378_38)
   Rhea 15093, 15094; KEGG R00734; MetaNetX MNXR105000

18. Tyrosine transaminase  irreversible, EC 2.6.1.1, 2.6.1.5, 2.6.1.57, 2.6.1.9
   3-(4-Hydroxyphenyl)pyruvate + L-Glutamate → 2-Oxoglutarate + L-Tyrosine  (cytosol)
   Genes: k141_1042_39 or k141_398_11 or k141_398_38
   Rhea 15093, 15094; KEGG R00734; MetaNetX MNXR105000

19. Chorismate mutase, EC 5.4.99.5
   Chorismate → Prephenate  (cytosol)
   Genes: k141_814_2 or k141_814_4 or k141_814_5
   Rhea 13897, 13898; KEGG R01715; MetaNetX MNXR96708

20. Prephenate dehydrogenase, EC 1.3.1.12
   NAD+ + Prephenate → 3-(4-Hydroxyphenyl)pyruvate + CO2 + NADH  (cytosol)
   Genes: k141_814_5
   Rhea 13869, 13870; KEGG R01728; MetaNetX MNXR103121

21. Prephenate dehydratase, EC 4.2.1.51, 4.2.1.91
   H+ + Prephenate → CO2 + H2O + Phenylpyruvate  (cytosol)
   Genes: k141_814_2
   Rhea 21648, 21649; KEGG R01373; MetaNetX MNXR126086